Cardiolipin Biosynthesis CL(i-12:0/a-25:0/a-21:0/a-25:0) (SMP0050814, PW051722)

Organism: Homo sapiens
Category: Disease

Description
Cardiolipin (CL) is an important component of the inner mitochondrial membrane where it constitutes about 20% of the total lipid composition. It is essential for the optimal function of numerous enzymes that are involved in mitochondrial energy metabolism. (Wikipedia) Cardiolipin biosynthesis occurs mainly in the mitochondria, but there also exists an alternative synthesis route for CDP-diacylglycerol that takes place in the endoplasmic reticulum. This second route may supplement this pathway. All membrane-localized enzymes are coloured dark green in the image. First, dihydroxyacetone phosphate (or glycerone phosphate) from glycolysis is used by the cytosolic enzyme glycerol-3-phosphate dehydrogenase [NAD(+)] to synthesize sn-glycerol 3-phosphate. Second, the mitochondrial outer membrane enzyme glycerol-3-phosphate acyltransferase esterifies an acyl-group to the sn-1 position of sn-glycerol 3-phosphate to form 1-acyl-sn-glycerol 3-phosphate (lysophosphatidic acid or LPA). Third, the enzyme 1-acyl-sn-glycerol-3-phosphate acyltransferase converts LPA into phosphatidic acid (PA or 1,2-diacyl-sn-glycerol 3-phosphate) by esterifying an acyl-group to the sn-2 position of the glycerol backbone. PA is then transferred to the inner mitochondrial membrane to continue cardiolipin synthesis. Fourth, magnesium-dependent phosphatidate cytidylyltransferase catalyzes the conversion of PA into CDP-diacylglycerol. Fifth, CDP-diacylglycerol--glycerol-3-phosphate 3-phosphatidyltransferase synthesizes phosphatidylglycerophosphate (PGP). Sixth, phosphatidylglycerophosphatase and protein-tyrosine phosphatase dephosphorylates PGP to form phosphatidylglycerol (PG). Last, cardiolipin synthase catalyzes the synthesis of cardiolipin by transferring a phosphatidyl group from a second CDP-diacylglycerol to PG. It requires a divalent metal cation cofactor. Newly synthesized cardiolipins undergo remodeling, a process carried out by the enzyme tafazzin. A mutated tafazzin gene disrupts this post-synthetic remodeling and causes Barth syndrome (BTHS), an X-linked human disease (PMID: 16973164). BTHS patients seem to lack acyl specificity and consequently, many potential cardiolipin species can exist (PMID: 16226238).

Proteins
Phosphatidate cytidylyltransferase 2 (CDS2, O95674); Cardiolipin synthase (CRLS1, Q9UJA2); CDP-diacylglycerol--glycerol-3-phosphate 3-phosphatidyltransferase, mitochondrial (PGS1, Q32NB8); Glycerol-3-phosphate acyltransferase 1, mitochondrial (GPAM, Q9HCL2); Glycerol-3-phosphate dehydrogenase [NAD(+)], cytoplasmic (GPD1, P21695); Phosphatidylglycerophosphatase and protein-tyrosine phosphatase 1 (PTPMT1, Q8WUK0); 1-acyl-sn-glycerol-3-phosphate acyltransferase epsilon (AGPAT5, Q9NUQ2)

Metabolites
Anteisopentacosanoyl-CoA; CDP-DG(a-21:0/a-25:0); CDP-DG(i-12:0/a-25:0); CL(i-12:0/a-25:0/a-21:0/a-25:0); Coenzyme A; Cytidine monophosphate; Cytidine triphosphate; Dihydroxyacetone phosphate; Glycerol 3-phosphate; Hydrogen Ion; Isododecanoyl-CoA; LPA(i-12:0/0:0); NAD; NADH; PA(i-12:0/a-25:0); PG(i-12:0/a-25:0); PGP(i-12:0/a-25:0); Phosphate; Pyrophosphate; Water

Steps
1. NADH + Dihydroxyacetone phosphate + Hydrogen Ion => NAD + Glycerol 3-phosphate; enzyme: Glycerol-3-phosphate dehydrogenase [NAD(+)], cytoplasmic (GPD1)
2. Isododecanoyl-CoA + Glycerol 3-phosphate => Coenzyme A + LPA(i-12:0/0:0); enzyme: Glycerol-3-phosphate acyltransferase 1, mitochondrial (GPAM)
3. LPA(i-12:0/0:0) + Anteisopentacosanoyl-CoA => Coenzyme A + PA(i-12:0/a-25:0); enzyme: 1-acyl-sn-glycerol-3-phosphate acyltransferase epsilon (AGPAT5)
4. PA(i-12:0/a-25:0) + Cytidine triphosphate => CDP-DG(i-12:0/a-25:0) + Pyrophosphate; enzyme: Phosphatidate cytidylyltransferase 2 (CDS2); EC 2.7.7.41
5. CDP-DG(i-12:0/a-25:0) + Glycerol 3-phosphate => Cytidine monophosphate + PGP(i-12:0/a-25:0); enzyme: CDP-diacylglycerol--glycerol-3-phosphate 3-phosphatidyltransferase, mitochondrial (PGS1); EC 2.7.8.5
6. Water + PGP(i-12:0/a-25:0) => PG(i-12:0/a-25:0) + Phosphate; enzyme: Phosphatidylglycerophosphatase and protein-tyrosine phosphatase 1 (PTPMT1)
7. PG(i-12:0/a-25:0) + CDP-DG(a-21:0/a-25:0) => Cytidine monophosphate + CL(i-12:0/a-25:0/a-21:0/a-25:0); enzyme: Cardiolipin synthase (CRLS1)

Linked pathways
Glycolysis via Dihydroxyacetone phosphate

References
PMID 16678169, PMID 21173190, PMID 22409430, PMID 18238778, PMID 16460752, PMID 24549054, PMID 7772607, PMID 14702039, PMID 17974005